Starch and sucrose metabolism in Heliobacterium modesticaldum (strain ATCC 51547 / Ice1)
Subsystem of Path2Models BMID000000140394, a genome-scale metabolic model of Heliobacterium modesticaldum (strain ATCC 51547 / Ice1). It holds 11 reactions and 11 genes.
The model assigns no subsystems; reactions are grouped by the KEGG pathway of their KEGG reaction, so a group may be only a fragment of its pathway. Arrows are two-way because the pipeline did not curate directions.

1. alpha-D-Glucose 6-phosphate ketol-isomerase (MNXR35757_i), EC 5.3.1.9
   beta-D-fructofuranose 6-phosphate(2-) <-> alpha-D-glucose 6-phosphate(2-)  (intracellular)
   Genes: HM1_1300 or MetaCyc_GI46_671_MONOMER

2. ATP:alpha-D-glucose 6-phosphotransferase (MNXR14890_i), EC 2.7.1.1, 2.7.1.2
   H(+) + alpha-D-glucose 6-phosphate(2-) + ADP <-> ATP + alpha-D-glucose  (intracellular)
   Genes: HM1_0763 or MetaCyc_GI46_1205_MONOMER

3. maltose glucohydrolase (MNXR14508_i), EC 3.2.1.20
   maltose + H2O <-> 2 alpha-D-glucose  (intracellular)
   Genes: HM1_1305

4. alpha-D-Glucose 6-phosphate phosphohydrolase (MNXR14892_i), EC 3.1.3.9
   H2O + alpha-D-glucose 6-phosphate(2-) <-> phosphate + alpha-D-glucose  (intracellular)
   Genes: HM1_0763

5. alpha-D-Glucose 1-phosphate 1,6-phosphomutase (MNXR34277_i), EC 5.4.2.10, 5.4.2.2, 5.4.2.5, 5.4.2.6, 5.4.2.8
   alpha-D-glucose 6-phosphate(2-) <-> alpha-D-glucose 1-phosphate(2-)  (intracellular)
   Genes: MetaCyc_GI46_729_MONOMER or MetaCyc_GI46_777_MONOMER

6. UTP:alpha-D-glucose-1-phosphate uridylyltransferase (MNXR37123_i), EC 2.7.7.9
   H(+) + diphosphate(3-) + UDP-D-glucose(2-) <-> H(+) + UTP (3-) + alpha-D-glucose 1-phosphate(2-)  (intracellular)
   Genes: HM1_1115 or MetaCyc_GI46_854_MONOMER

7. 1,4-alpha-D-Glucan:orthophosphate alpha-D-glucosyltransferase (MNXR59323_i), EC 2.4.1.1
   linear maltodextrin + alpha-D-glucose 1-phosphate(2-) <-> starch + phosphate  (intracellular)
   Genes: HM1_2568

8. ATP:D-fructose 6-phosphotransferase (MNXR35952_i), EC 2.7.1.1, 2.7.1.4
   H(+) + ADP + beta-D-fructofuranose 6-phosphate(2-) <-> beta-D-fructofuranose + ATP  (intracellular)
   Genes: HM1_0763 or MetaCyc_GI46_1205_MONOMER

9. 1,4-alpha-D-Glucan:1,4-alpha-D-glucan 4-alpha-D-glycosyltransferase (MNXR59801_i), EC 2.4.1.25
   maltose <-> D-glucopyranose + linear maltodextrin  (intracellular)
   Genes: HM1_1305

10. ADP-glucose:1,4-alpha-D-glucan 4-alpha-D-glucosyltransferase (MNXR59368_i), EC 2.4.1.21
   linear maltodextrin + ADP <-> ADP-D-glucose + linear maltodextrin  (intracellular)
   Genes: HM1_0110

11. UDP-glucose:NAD+ 6-oxidoreductase (MNXR24865_i), EC 1.1.1.22
   H2O + UDP-D-glucose(2-) + 2 NAD(+) <-> 3 H(+) + 2 NADH(2-) + UDP-alpha-D-glucuronate(3-)  (intracellular)